One subsystem of CHOtestFastaAA_SEED_model (natJimenez/eukaryo_methods), a genome-scale metabolic model of an organism or community that the file does not name: 3 reactions and 1 gene.
The model file names no subsystems; reactions are grouped by the subsystem or pathway that their identifiers have in BiGG, VMH, KEGG or MetaCyc, so a group may be only a fragment of its pathway.

reaction | equation | compartment | EC | gene rule | PMID
RXN-9278 | NADPH + O2 + H+ + Nonaprenyl-4-hydroxybenzoate -> H2O + NADP + 3,4-dihydroxy-5-all-trans-nonaprenylbenzoate | mitochondria_0 | 1.14.13.- | EGW06238.1 | -
3-nonaprenyl-4,5-dihydroxybenzoate methyltransferase | S-Adenosyl-L-methionine + 3,4-dihydroxy-5-all-trans-nonaprenylbenzoate <-> S-Adenosyl-homocysteine + H+ + 3-(3,7,11,15,19,23-nonamethyltetracosa-2,6,10,14,18,22-hexaenyl) -4-hydroxy-5-methoxy-benzoic acid | mitochondria_0 | 2.1.1.114 | unknown gene | -
RXN-9284 | H+ + 3-(3,7,11,15,19,23-nonamethyltetracosa-2,6,10,14,18,22-hexaenyl) -4-hydroxy-5-methoxy-benzoic acid -> CO2 + 2-methoxy-6-(all-trans-nonaprenyl)phenol | mitochondria_0 | 4.1.1.- | unknown gene | -

Subsystem: ubiquinol-9 biosynthesis (eukaryotic)